One subsystem of S1SBMLmodel (MolecularBioinformatics/NAD-GSMM), a genome-scale metabolic model of Homo sapiens: 13 reactions and 7 genes.

1. MTPC16 MitoCore trans-Hexadec-2-enoyl-CoA + H2O + NAD+ + CoA -> Tetradecanoyl-CoA + NADH + Acetyl-CoA, EC 4.2.1.74, 1.1.1.211, 2.3.1.16
   (S)-3-Hydroxyhexadecanoyl-CoA + CoA + H2O + NAD <=> Acetyl-CoA + H + NADH + Tetradecanoyl-CoA  (unknownCompartment2)
   Genes: HADHA and HADHB

2. MTPC14 MitoCore trans-Hexadec-2-enoyl-CoA + H2O + NAD+ + CoA -> Lauroyl-CoA + NADH + Acetyl-CoA, EC 4.2.1.74, 1.1.1.211, 2.3.1.16
   trans-Tetradec-2-enoyl-CoA + CoA + H2O + NAD <=> Acetyl-CoA + Lauroyl-CoA + H + NADH  (unknownCompartment2)
   Genes: HADHA and HADHB

3. r1447 Lauroyl-CoA + Q --> 2-trans-Dodecenoyl-CoA + QH2, EC 1.3.8.7, 1.5.5.1
   Lauroyl-CoA + Ubiquinone => 2-trans-Dodecenoyl-CoA + Ubiquinol  (unknownCompartment2)
   Genes: ACADM and ETFDH

4. r0722 (S)-3-Hydroxydodecanoyl-CoA + NAD+ --> 3-Oxododecanoyl-CoA + NADH + H+, EC 1.1.1.35
   (S)-3-Hydroxydodecanoyl-CoA + NAD <=> 3-Oxododecanoyl-CoA + H + NADH  (unknownCompartment2)
   Genes: HADH

5. r1451 Decanoyl-CoA + Q -->trans-Dec-2-enoyl-CoA + QH2, EC 1.3.8.7, 1.5.5.1
   Decanoyl-CoA + Ubiquinone => trans-Dec-2-enoyl-CoA + Ubiquinol  (unknownCompartment2)
   Genes: ACADM and ETFDH

6. r0726 (S)-Hydroxydecanoyl-CoA + NAD+ --> 3-Oxodecanoyl-CoA + NADH + H+, EC 1.1.1.35
   (S)-Hydroxydecanoyl-CoA + NAD <=> 3-Oxodecanoyl-CoA + H + NADH  (unknownCompartment2)
   Genes: HADH

7. r1448 Octanoyl-CoA + Q --> trans-Oct-2-enoyl-CoA + QH2, EC 1.3.8.7, 1.5.5.1
   Octanoyl-CoA + Ubiquinone => trans-Oct-2-enoyl-CoA + Ubiquinol  (unknownCompartment2)
   Genes: ACADM and ETFDH

8. r0730 (S)-Hydroxyoctanoyl-CoA + NAD+ --> 3-Oxooctanoyl-CoA + NADH + H+, EC 1.1.1.35
   (S)-3-Hydroxyoctanoyl-CoA + NAD <=> H + 3-Oxooctanoyl-CoA + NADH  (unknownCompartment2)
   Genes: HADH

9. r1450 Hexanoyl-CoA + Q --> trans-Hex-2-enoyl-CoA + QH2, EC 1.3.8.7, 1.5.5.1
   Hexanoyl-CoA + Ubiquinone => trans-Hex-2-enoyl-CoA + Ubiquinol  (unknownCompartment2)
   Genes: ACADM and ETFDH

10. r0733 (S)-Hydroxyhexanoyl-CoA + NAD+ --> 3-Oxohexanoyl-CoA + NADH + H+, EC 1.1.1.35
   (S)-Hydroxyhexanoyl-CoA + NAD <=> H + 3-Oxohexanoyl-CoA + NADH  (unknownCompartment2)
   Genes: HADH

11. r1446 Butanoyl-CoA + Q --> QH2 + Crotonoyl-CoA, EC 1.3.8.1, 1.5.5.1
   Butanoyl-CoA + Ubiquinone => Crotonoyl-CoA + Ubiquinol  (unknownCompartment2)
   Genes: ACADS and ETFDH

12. ECOAH1m (S)-3-Hydroxybutanoyl-CoA --> Crotonoyl-CoA + H2O, EC 4.2.1.17
   (S)-3-Hydroxybutanoyl-CoA <=> Crotonoyl-CoA + H2O  (unknownCompartment2)
   Genes: ECHS1

13. HACD1m Acetoacetyl-CoA + NADH + H+ --> (S)-3-Hydroxybutanoyl-CoA + NAD+, EC 1.1.1.35
   Acetoacetyl-CoA + H + NADH <=> (S)-3-Hydroxybutanoyl-CoA + NAD  (unknownCompartment2)
   Genes: HADH

Genes: HADHA, HADHB, ACADM, ETFDH, HADH, ACADS, ECHS1

Subsystem: FA metabolism